iCTH669 (maranasgroup/iCTH669): Central Metabolism
Organism: an organism or community that the file does not name
3 reactions and 15 genes.
The model file names no subsystems; reactions are grouped by the subsystem or pathway that their identifiers have in BiGG, VMH, KEGG or MetaCyc, so a group may be only a fragment of its pathway.

1. Pyruvate,phosphate dikinase, EC 2.7.9.1
   AMP_c + H plus c + Phosphoenolpyruvate_c + PPi_c ⇌ ATP_c + Phosphate_c + Pyruvate_c  (cytosol)
   Genes: GenBank_pyruvate,_phosphate_dikinase_Clo1313_0949

2. Pyruvate-ferredoxin oxidoreductase, EC 1.2.7.1, 1.2.7.-
   CoA_c + 2 Oxidizedferredoxin_c + Pyruvate_c → Acetyl CoA c + CO2_c + 2 Reducedferredoxin_c + H plus c  (cytosol)
   Genes: GenBank_pyruvate_flavodoxin/ferredoxin_oxidoreductase_domain_protein_Clo1313_0022 or GenBank_pyruvate_flavodoxin/ferredoxin_oxidoreductase_domain_protein_Clo1313_0384 or GenBank_pyruvate_ferredoxin/flavodoxin_oxidoreductase_Clo1313_0673 or GenBank_thiamine_pyrophosphate_TPP__binding_domain__containing_protein_Clo1313_0023 or GenBank_thiamine_pyrophosphate_TPP__binding_domain__containing_protein_Clo1313_0385 or GenBank_pyruvate_ferredoxin/flavodoxin_oxidoreductase,_delta_subunit_Clo1313_0021 or GenBank_pyruvate_ferredoxin/flavodoxin_oxidoreductase,_delta_subunit_Clo1313_0383 or GenBank_pyruvate/ketoisovalerate_oxidoreductase,_gamma_subunit_Clo1313_0020 or GenBank_pyruvate/ketoisovalerate_oxidoreductase,_gamma_subunit_Clo1313_0382 or GenBank_pyruvate_flavodoxin/ferredoxin_oxidoreductase_domain_protein_Clo1313_1354 or GenBank_Pyruvate/ketoisovalerate_oxidoreductase,_catalytic_domain_Clo1313_1356

3. 1,3-propanediol dehydrogenase, EC 1.1.1.202
   3 Hydroxypropanal c + H plus c + NADH_c → 1 3 Propanediol c + NAD_c  (cytosol)
   Genes: GenBank_iron__containing_alcohol_dehydrogenase_Clo1313_1827 or GenBank_iron__containing_alcohol_dehydrogenase_Clo1313_1798 or GenBank_iron__containing_alcohol_dehydrogenase_Clo1313_2130